A KEGG organism pathway
Organism: Listeria ivanovii subsp. ivanovii WSLC 3010 (Prokaryotes > Bacteria > Bacilli > Listeria)
The steps and any description are KEGG's general ones. This genome's genes are matched to them by orthology.

## Reactions
  L-Selenocysteine => L-Alanine + Hydrogen selenide. L-Selenocysteine + Reduced acceptor <=> Hydrogen selenide + L-Alanine + Acceptor (R03599, EC 4.4.1.16). Catalysed by cysteine desulfurase / selenocysteine lyase: JL52_12255.
  L-Selenocysteine => L-Selenocystathionine. O-Phosphorylhomoserine + L-Selenocysteine <=> L-Selenocystathionine + Orthophosphate (R04944, EC 2.5.1.48). Catalysed by cystathionine gamma-synthase: JL52_08650.
  L-Selenocystathionine => Selenohomocysteine. L-Selenocystathionine + H2O <=> Selenohomocysteine + Ammonia + Pyruvate (R04941, EC 4.4.1.13). Catalysed by cysteine-S-conjugate beta-lyase: JL52_08645; cysteine-S-conjugate beta-lyase: JL52_12060.
  Selenohomocysteine => L-Selenomethionine. Selenohomocysteine + 5-Methyltetrahydropteroyltri-L-glutamate <=> L-Selenomethionine + Tetrahydropteroyltri-L-glutamate (R09365, EC 2.1.1.13, 2.1.1.14). Catalysed by 5-methyltetrahydropteroyltriglutamate--homocysteine methyltransferase: JL52_08655; methionine synthase / methylenetetrahydrofolate reductase (NADH): JL52_08640.
  L-Selenomethionine => Selenomethionyl-tRNA(Met). ATP + L-Selenomethionine + tRNA(Met) <=> AMP + Diphosphate + Selenomethionyl-tRNA(Met) (R04773, EC 6.1.1.10). Catalysed by methionyl-tRNA synthetase: JL52_01000.
  L-Selenocysteine => L-Selenocystathionine. O-Succinyl-L-homoserine + L-Selenocysteine <=> L-Selenocystathionine + Succinate (R04946, EC 2.5.1.48). Catalysed by cystathionine gamma-synthase: JL52_08650.
  Selenite => Hydrogen selenide. Hydrogen selenide + 3 NADP+ + 3 H2O <=> Selenite + 3 NADPH + 5 H+ (R03596, EC 1.8.1.9). Catalysed by thioredoxin reductase (NADPH): JL52_12585.
  Methylselenic acid => Methaneselenol. 2 NADPH + 2 H+ + Methylselenic acid <=> 2 NADP+ + 2 H2O + Methaneselenol (R09372, EC 1.8.1.9). Catalysed by thioredoxin reductase (NADPH): JL52_12585.

The pathway described above: Selenocompound metabolism - Listeria ivanovii subsp. ivanovii WSLC 3010
KEGG pathway lii00450
Class: Metabolism > Metabolism of other amino acids
